One subsystem of Path2Models BMID000000140572, a genome-scale metabolic model of Dehalogenimonas lykanthroporepellens (strain ATCC BAA-1523 / JCM 15061 / BL-DC-9): 2 reactions and 4 genes.
The model assigns no subsystems; reactions are grouped by the KEGG pathway of their KEGG reaction, so a group may be only a fragment of its pathway. Arrows are two-way because the pipeline did not curate directions.

1. ATP:D-glucose 6-phosphotransferase, EC 2.7.1.1, 2.7.1.2
   H(+) + beta-D-glucose 6-phosphate(2-) + ADP ⇌ ATP + D-glucopyranose  (intracellular)
   Genes: Dehly_1365

2. FMNH2:NADP+ oxidoreductase, EC 1.5.1.-, 1.5.1.29, 1.5.1.38, 1.5.1.39
   2 H(+) + flavin mononucleotide + NADPH ⇌ FMNH2 + NADP(+)  (intracellular)
   Genes: MetaCyc_GH8P_1321_MONOMER or MetaCyc_GH8P_1340_MONOMER or MetaCyc_GH8P_1718_MONOMER

Subsystem: Butirosin and neomycin biosynthesis